AGORA2 Escherichia coli 95 0941: Fatty acid biosynthesis
Organism: Escherichia coli 95 0941
3 reactions and 2 genes.

reaction | equation | compartment | EC | gene rule | PMID
3-Hydroxy-OPC4-CoA :NAD+ Oxidoreductase | 3-Hydroxy-OPC4-CoA + NAD+ <=> 3-Oxo-OPC4-CoA + H+ + NADH | cytosol | - | EC950941_RS0118185 or EC950941_RS0103215 | -
3-Hydroxy-OPC6-CoA:NAD+ Oxidoreductase | 3-Hydroxy-OPC6-CoA + NAD+ <=> 3-Oxo-OPC6-CoA + H+ + NADH | cytosol | - | EC950941_RS0118185 or EC950941_RS0103215 | -
3-Hydroxy-OPC8-CoA:NAD+ Oxidoreductase | 3-Hydroxy-OPC8-CoA + NAD+ <=> 3-Oxo-OPC8-CoA + H+ + NADH | cytosol | - | EC950941_RS0103215 or EC950941_RS0118185 | -

Genes: EC950941_RS0118185, EC950941_RS0103215